Salmonella_typhimurium_LT2_SEED_model (yw595/SEED), a genome-scale metabolic model of Salmonella enterica subsp. enterica serovar Typhimurium str. LT2: subsystems with one or two reactions

1. ATP:D-xylulose 5-phosphotransferase, EC 2.7.1.17
   ATP + D-Lyxulose ⇌ ADP + D-Xylulose5-phosphate  (cytosol)
   Genes: peg.3536
Subsystem: Ribitol, Xylitol, Arabitol, Mannitol and Sorbitol utilization

1. UDP-N-acetyl-D-glucosamine 2-epimerase, EC 5.1.3.14
   H2O + UDP-N-acetylglucosamine ⇌ UDP + N-Acetyl-D-mannosamine  (cytosol)
   Genes: peg.3784
2. ATP:N-acyl-D-mannosamine 6-phosphotransferase, EC 2.7.1.60
   ATP + N-Acetyl-D-mannosamine ⇌ ADP + N-Acetylmannosamine 6-phosphate  (cytosol)
   Genes: peg.3222
Subsystem: CMP-N-acetylneuraminate Biosynthesis

1. D-Galactonate hydro-lyase, EC 4.2.1.6
   D-Galactonate → H2O + 2-Dehydro-3-deoxy-D-galactonate  (cytosol)
   Genes: peg.3702
2. ATP:2-dehydro-3-deoxy-galactonokinase, EC 2.7.1.178, 2.7.1.58
   ATP + 2-Dehydro-3-deoxy-D-galactonate ⇌ ADP + 2-Dehydro-3-deoxy-D-galactonate 6-phosphate  (cytosol)
   Genes: peg.3703
Subsystem: D-galactonate catabolism

1. Acetyl-CoA:maltose O-acetyltransferase, EC 2.3.1.79
   Acetyl-CoA + Maltose → CoA + Acetyl-maltose  (cytosol)
   Genes: peg.457
2. alpha-D-Glucoside glucohydrolase, EC 3.2.1.20
   H2O + Maltose ⇌ 2 D-Glucose  (cytosol)
   Genes: peg.387
Subsystem: Maltose and Maltodextrin Utilization

1. GDPmannose 4,6-hydro-lyase, EC 4.2.1.47
   GDP-mannose → H2O + GDP-4-dehydro-D-rhamnose  (cytosol)
   Genes: peg.2034
2. GDP-L-fucose:NADP+ 4-oxidoreductase (3,5-epimerizing), EC 1.1.1.271
   NADP + GDP-L-fucose ⇌ NADPH + H+ + GDP-4-dehydro-D-rhamnose  (cytosol)
   Genes: peg.2033
Subsystem: Colanic acid biosynthesis

1. UDP-N-acetylmuramoyl-L-alanyl-D-glutamate:meso-2,6-, EC 6.3.2.13
   ATP + meso-2,6-Diaminopimelate + UDP-N-acetylmuramoyl-L-alanyl-D-glutamate → ADP + Phosphate + H+ + UDP-N-acetylmuramoyl-L-alanyl-D-gamma-glutamyl-meso-2-6-diaminopimelate  (cytosol)
   Genes: peg.121
Subsystem: Methicillin resistance in Staphylococci

1. D-Xylose ketol-isomerase, EC 5.3.1.5
   Xylose ⇌ D-Lyxulose  (cytosol)
   Genes: peg.3537
Subsystem: Xylose utilization

1. D-Mannitol-1-phosphate:NAD+ 5-oxidoreductase, EC 1.1.1.17
   NAD + D-mannitol-1-phosphate ⇌ NADH + H+ + D-fructose-6-phosphate  (cytosol)
   Genes: peg.3562
Subsystem: Mannitol Utilization

1. Glycerol hydro-lyase, EC 4.2.1.30
   Glycerol → H2O + 3-Hydroxypropanal  (cytosol)
   Genes: peg.1965 and peg.1966 and peg.1967
Subsystem: Glycerol fermenation to 1,3-propanediol

1. L-Lysine carboxy-lyase, EC 4.1.1.18
   L-Lysine + H+ → CO2 + Cadaverine  (cytosol)
   Genes: (peg.232) or (peg.2473)
Subsystem: Lysine degradation

1. (S)-3-Hydroxyisobutyryl-CoA hydro-lyase, EC 4.2.1.17
   H2O + Methacrylyl-CoA ⇌ (S)-3-Hydroxyisobutyryl-CoA  (cytosol)
   Genes: (peg.2311) or (peg.3842)
2. 3-Hydroxy-2-methylpropanoate:NAD+ oxidoreductase, EC 1.1.1.31
   NAD + 3-Hydroxyisobutyrate ⇌ NADH + H+ + 3-Oxo-2-methylpropanoate  (cytosol)
   Genes: (peg.2311) or (peg.3842)
Subsystem: Valine degradation

1. ATP:D-fructose-1-phosphate 6-phosphotransferase, EC 2.7.1.56
   ATP + D-fructose-1-phosphate ⇌ ADP + D-fructose-1,6-bisphosphate  (cytosol)
   Genes: peg.2130
Subsystem: Fructose utilization

1. L-Arabinose ketol-isomerase, EC 5.3.1.4
   L-Arabinose ⇌ L-Ribulose  (cytosol)
   Genes: peg.100
2. ATP:L-ribulose 5-phosphotransferase, EC 2.7.1.16
   ATP + L-Ribulose ⇌ ADP + L-ribulose-5-phosphate  (cytosol)
   Genes: peg.101
Subsystem: L-Arabinose utilization

1. Acetate:CoA ligase (AMP-forming), EC 6.2.1.1
   ATP + CoA + Acetate + H+ ⇌ PPi + AMP + Acetyl-CoA  (cytosol)
   Genes: peg.4113
Subsystem: Protein Acetylation and Deacetylation in Bacteria

1. myo-Inositol 1-phosphate phosphahydrolase, EC 3.1.3.25
   H2O + Inositol 1-phosphate → Phosphate + H+ + L-Inositol  (cytosol)
   Genes: peg.2460
Subsystem: Di-Inositol-Phosphate biosynthesis

1. Superoxide:superoxide oxidoreductase, EC 1.15.1.1
   2 O2- → O2 + H2O2  (cytosol)
   Genes: (peg.1385) or (peg.3909)
2. hydrogen-peroxide:hydrogen-peroxide oxidoreductase, EC 1.11.1.21, 1.11.1.6
   2 H2O2 → 2 H2O + O2  (cytosol)
   Genes: peg.3960
Subsystem: Protection from Reactive Oxygen Species

1. L-Leucine:2-oxoglutarate aminotransferase, EC 2.6.1.6
   2-Oxoglutarate + L-Leucine ⇌ L-Glutamate + 4MOP  (cytosol)
   Genes: peg.3768
2. (S)-3-Hydroxy-3-methylglutaryl-CoA acetoacetate-lyase, EC 4.1.3.4
   HMG-CoA ⇌ Acetyl-CoA + Acetoacetate  (cytosol)
   Genes: peg.3011
Subsystem: Leucine Degradation and HMG-CoA Metabolism

1. UDPglucose:D-glucose-6-phosphate 1-alpha-D-glucosyltransferase, EC 2.4.1.15
   UDP-glucose + D-glucose-6-phosphate ⇌ UDP + Trehalose 6-phosphate  (cytosol)
   Genes: peg.1867
2. Trehalose-6-phosphate phosphohydrolase, EC 3.1.3.12
   H2O + Trehalose 6-phosphate → Phosphate + H+ + TRHL  (cytosol)
   Genes: peg.1868
Subsystem: Trehalose Biosynthesis

1. ATP:D-fructose 6-phosphotransferase, EC 2.7.1.1
   ATP + D-Fructose ⇌ ADP + D-fructose-6-phosphate  (cytosol)
   Genes: (peg.3140) or (peg.3920)
Subsystem: Sucrose utilization

1. N-Acetyl-D-glucosamine-6-phosphate amidohydrolase, EC 3.5.1.25
   H2O + N-Acetyl-D-glucosamine 6-phosphate ⇌ Acetate + D-Glucosamine phosphate  (cytosol)
   Genes: peg.656
Subsystem: Chitin and N-acetylglucosamine utilization

1. Acetyl-CoA:formate C-acetyltransferase, EC 2.3.1.54
   CoA + 2-Oxobutyrate ⇌ Formate + Propionyl-CoA  (cytosol)
   Genes: (peg.3131) or (peg.3967) or (peg.807) or (peg.938)
Subsystem: Threonine anaerobic catabolism gene cluster

1. D-sorbitol-6-phosphate:NAD 2-oxidoreductase, EC 1.1.1.140
   NAD + Sorbitol 6-phosphate ⇌ NADH + H+ + D-fructose-6-phosphate  (cytosol)
   Genes: peg.2733
2. ATP:D-fructose-6-phosphate 1-phosphotransferase, EC 2.7.1.11
   ATP + D-fructose-6-phosphate ⇌ ADP + D-fructose-1,6-bisphosphate  (cytosol)
   Genes: (peg.1284) or (peg.3916)
Subsystem: Hexitol degradation

1. Sedoheptulose 1,7-bisphosphate D-glyceraldehyde-3-phosphate-lyase, EC 4.1.2.13
   Sedoheptulose 1,7-bisphosphate ⇌ Glycerone-phosphate + D-Erythrose4-phosphate  (cytosol)
   Genes: (peg.2066) or (peg.2961)
Subsystem: Calvin-Benson cycle

1. 4-Hydroxy-2-oxoglutarate glyoxylate-lyase, EC 4.1.3.16
   4-Hydroxy-2-oxoglutarate ⇌ Pyruvate + Glyoxalate  (cytosol)
   Genes: peg.1824
2. L-Malate glyoxylate-lyase (CoA-acetylating), EC 4.1.3.2
   H2O + Acetyl-CoA + Glyoxalate → CoA + H+ + L-Malate  (cytosol)
   Genes: peg.4021
Subsystem: Glyoxylate bypass

1. rxn05938, EC 1.2.7.1
   CO2 + Acetyl-CoA + H+ + Reducedferredoxin ⇌ CoA + Pyruvate + Oxidizedferredoxin  (cytosol)
   Genes: peg.1598
Subsystem: Pyruvate:ferredoxin oxidoreductase

1. (S)-Lactate:ferricytochrome-c 2-oxidoreductase, EC 1.1.2.3
   2 Cytochrome c3+ + L-Lactate ⇌ Pyruvate + 2 H+ + 2 Cytochrome c2+  (cytosol)
   Genes: peg.3570
2. (R)-Lactate:ferricytochrome-c 2-oxidoreductase, EC 1.1.2.4
   2 Cytochrome c3+ + D-Lactate ⇌ Pyruvate + 2 H+ + 2 Cytochrome c2+  (cytosol)
   Genes: peg.2093
Subsystem: Respiratory dehydrogenases 1

1. UDPglucose:NAD+ oxidoreductase, EC 1.1.1.22
   H2O + 2 NAD + UDP-glucose ⇌ 2 NADH + 3 H+ + UDPglucuronate  (cytosol)
   Genes: peg.2005
Subsystem: Lipid A-Ara4N pathway ( Polymyxin resistance )

1. L-Glutamate:tRNA(Glu) ligase (AMP-forming), EC 6.1.1.24
   ATP + L-Glutamate + H+ + tRNA-Glu → PPi + AMP + L-Glutamyl-tRNA-Glu  (cytosol)
   Genes: peg.2335
Subsystem: Glu-tRNA(Gln) transamidation

1. D-serine ammonia-lyase, EC 4.3.1.18
   D-Serine → NH3 + Pyruvate  (cytosol)
   Genes: peg.3677
2. L-serine ammonia-lyase, EC 4.3.1.15
   L-Serine → NH3 + Pyruvate  (cytosol)
   Genes: (peg.2121) or (peg.2867)
Subsystem: Pyruvate Alanine Serine Interconversions

1. GTP 7,8-8,9-dihydrolase, EC 3.5.4.16
   H2O + GTP → Formate + H+ + 7,8-Dihydroneopterin 3'-triphosphate  (cytosol)
   Genes: peg.2118
Subsystem: tRNA modification Archaea Henri

1. 2,3-dihydro-2,3-dihydroxybenzoate:NAD+ oxidoreductase, EC 1.3.1.28
   NAD + 2,3-Dihydroxy-2,3-dihydrobenzoate ⇌ NADH + H+ + 2,3-Dihydroxybenzoate  (cytosol)
   Genes: peg.578
Subsystem: Siderophore enterobactin biosynthesis and ferric enterbactin transport

1. Undecaprenyl-diphosphate phosphohydrolase, EC 3.6.1.27
   H2O + Bactoprenyl diphosphate → Phosphate + H+ + Undecaprenylphosphate  (cytosol)
   Genes: peg.3096
Subsystem: Teichoic and lipoteichoic acids biosynthesis

1. ATP:D-ribose 5-phosphotransferase, EC 2.7.1.15
   ATP + D-Ribose ⇌ ADP + ribose-5-phosphate  (cytosol)
   Genes: (peg.3667) or (peg.3758)
2. D-Ribose-5-phosphate ketol-isomerase, EC 5.3.1.6
   ribose-5-phosphate ⇌ D-Ribulose5-phosphate  (cytosol)
   Genes: peg.2956
Subsystem: D-ribose utilization

1. (R)-Lactate:NAD+ oxidoreductase, EC 1.1.1.28
   NAD + D-Lactate ⇌ NADH + Pyruvate + H+  (cytosol)
   Genes: peg.1594
Subsystem: Fermentations: Lactate

1. 10-Formyltetrahydrofolate amidohydrolase, EC 3.5.1.10
   H2O + 10-Formyltetrahydrofolate → Formate + H+ + Tetrahydrofolate  (cytosol)
   Genes: peg.1700
2. 5-Formyltetrahydrofolate cyclo-ligase (ADP-forming), EC 6.3.3.2
   ATP + 5-Formyltetrahydrofolate → ADP + Phosphate + 5-10-Methenyltetrahydrofolate  (cytosol)
   Genes: peg.2954
Subsystem: One-carbon metabolism by tetrahydropterines

1. UDPglucose 4-epimerase, EC 5.1.3.2
   UDP-glucose ⇌ UDP-galactose  (cytosol)
   Genes: peg.743
Subsystem: N-linked Glycosylation in Bacteria

1. D-Glucose-1-phosphate phosphohydrolase, EC 3.1.3.10
   H2O + Glucose-1-phosphate → Phosphate + D-Glucose + H+  (cytosol)
   Genes: peg.1083
Subsystem: Entner-Doudoroff Pathway

1. alpha-D-Glucoside glucohydrolase, EC 3.2.1.22
   H2O + Melibiose ⇌ D-Glucose + Galactose  (cytosol)
   Genes: peg.4136
Subsystem: Fructooligosaccharides(FOS) and Raffinose Utilization

1. Prephenate hydro-lyase (decarboxylating), EC 4.2.1.91
   H+ + Prephenate → H2O + CO2 + Phenylpyruvate  (cytosol)
   Genes: peg.2576
Subsystem: Phenylalanine synthesis

1. L-Glutamate:L-cysteine gamma-ligase (ADP-forming), EC 6.3.2.2
   ATP + L-Glutamate + L-Cysteine → ADP + Phosphate + H+ + gamma-Glutamylcysteine  (cytosol)
   Genes: peg.2721
2. gamma-L-Glutamyl-L-cysteine:glycine ligase (ADP-forming), EC 6.3.2.3
   ATP + Glycine + gamma-Glutamylcysteine → ADP + Phosphate + GSH + H+  (cytosol)
   Genes: peg.2987
Subsystem: Glutathione synthesis

1. alpha,alpha-Trehalose glucohydrolase, EC 3.2.1.28
   H2O + TRHL ⇌ 2 D-Glucose  (cytosol)
   Genes: peg.1737
2. alpha,alpha-Trehalose-6-phosphate phosphoglucohydrolase, EC 3.2.1.93
   H2O + Trehalose 6-phosphate ⇌ D-Glucose + D-glucose-6-phosphate  (cytosol)
   Genes: peg.4283
Subsystem: Trehalose Uptake and Utilization

1. Choline sulfate sulfohydrolase, EC 3.1.6.6
   H2O + Choline sulfate → Sulfate + H+ + Choline  (cytosol)
   Genes: peg.83
Subsystem: Choline and Betaine Uptake and Betaine Biosynthesis

1. 5,10-Methenyltetrahydrofolate 5-hydrolase(decyclizing), EC 6.3.4.3
   H2O + 5-10-Methenyltetrahydrofolate ⇌ H+ + 10-Formyltetrahydrofolate  (cytosol)
   Genes: peg.527
Subsystem: Serine-glyoxylate cycle

1. Formate:NAD+ oxidoreductase, EC 1.2.1.2
   NAD + Formate → NADH + CO2  (cytosol)
   Genes: (peg.1517 and peg.1518 and peg.1519) or (peg.3888 and peg.3889 and peg.3890 and peg.3891)
Subsystem: Formate dehydrogenase

1. Ethanolamine ammonia-lyase, EC 4.3.1.7
   Aminoethanol → NH3 + Acetaldehyde  (cytosol)
   Genes: peg.2373 and peg.2374
Subsystem: Ethanolamine utilization

1. Uracil hydro-lyase (adding D-ribose 5-phosphate), EC 4.2.1.70
   Uracil + ribose-5-phosphate ⇌ H2O + Pseudouridine 5'-phosphate  (cytosol)
   Genes: (peg.1148 and peg.1665 and peg.2572 and peg.94) or (peg.2291 and peg.3173)
Subsystem: tRNA processing

1. Succinate:(acceptor) oxidoreductase, EC 1.3.99.1
   FAD + Succinate ⇌ Fumarate + FADH2  (cytosol)
   Genes: (peg.4177 and peg.4178 and peg.4179 and peg.4180) or (peg.705 and peg.706 and peg.707 and peg.708)
Subsystem: Succinate dehydrogenase

1. Isocitrate glyoxylate-lyase, EC 4.1.3.1
   Isocitrate ⇌ Succinate + Glyoxalate  (cytosol)
   Genes: peg.4022
Subsystem: Glyoxylate Synthesis